Alternate Carbon and Nitrogen source, D Amino acids Metabolism in an organism or community that the file does not name
Subsystem of universal_model_io (krotlkpt/D_glgC_FBA), a genome-scale metabolic model of an organism or community that the file does not name. It holds 12 reactions.
The model file names no subsystems; reactions are grouped by the subsystem or pathway that their identifiers have in BiGG, VMH, KEGG or MetaCyc, so a group may be only a fragment of its pathway.

1. D Amino acid dehydrogenase  val D
   FAD + H2O + D Valine -> 3-Methyl-2-oxobutanoate + FADH2 + Ammonium  (cytosol)

2. D Amino acid dehydrogenase  leu D
   FAD + H2O + D Leucine -> 4-Methyl-2-oxopentanoate + FADH2 + Ammonium  (cytosol)

3. D Amino acid dehydrogenase  orn D
   FAD + H2O + D-Ornithine -> 5-Amino-2-oxopentanoate + FADH2 + Ammonium  (cytosol)

4. D Amino acid dehydrogenase  pro D
   FAD + D-Proline -> 1-Pyrroline-2-carboxylate + FADH2 + H+  (cytosol)

5. Delta1 piperideine 2 carboxylate reductase
   1-Pyrroline-2-carboxylate + 2 H+ + NADPH -> NADP+ + L-Proline  (cytosol)

6. D Amino acid dehydrogenase  ser D
   FAD + H2O + D-Serine -> FADH2 + Hydroxypyruvate + Ammonium  (cytosol)

7. Asparagine racemase
   L-Asparagine -> D Asparagine  (cytosol)

8. D Amino acid dehydrogenase  tyr D
   FAD + H2O + D Tyrosine -> 3-(4-Hydroxyphenyl)pyruvate + FADH2 + Ammonium  (cytosol)

9. D Amino acid dehydrogenase  arg D
   D-Arginine + FAD + H2O -> 2-Oxoarginine + FADH2 + Ammonium  (cytosol)

10. Cysteine racemase
   L-Cysteine -> D-Cysteine  (cytosol)

11. Methionine racemase
   L-Methionine -> D-Methionine  (cytosol)

12. D Amino acid dehydrogenase  D met
   FAD + H2O + D-Methionine -> 2-keto-4-methylthiobutyrate + FADH2 + Ammonium  (cytosol)